# Glycine, serine and threonine metabolism - Myxococcus sp. SDU36
KEGG pathway myk00260
Organism: Myxococcus sp. SDU36 (Prokaryotes > Bacteria > Myxococcota > Myxococcus)
Genes are placed on KEGG's reference pathway by orthology. The organism may not use every step.
Only part of this genome's gene assignments is listed here.
Class: Metabolism > Amino acid metabolism

Serine biosynthesis, glycerate-3P => serine (module M00020, partly present):
1. 3-Phospho-D-glycerate <=> 3-Phosphonooxypyruvate. Reaction R01513.
2. 3-Phosphonooxypyruvate <=> O-Phospho-L-serine. O-Phospho-L-serine + 2-Oxoglutarate <=> 3-Phosphonooxypyruvate + L-Glutamate (R04173, EC 2.6.1.52). Catalysed by phosphoserine aminotransferase: serC (KGD87_14295).
3. O-Phospho-L-serine => L-Serine. O-Phospho-L-serine + H2O <=> L-Serine + Orthophosphate (R00582, EC 3.1.3.3). Catalysed by phosphoserine phosphatase: serB (KGD87_32265).

Glycine cleavage system (module M00621, partly present):
1. Glycine + Lipoylprotein => [Protein]-S8-aminomethyldihydrolipoyllysine + CO2. Reaction R03425.
2. [Protein]-S8-aminomethyldihydrolipoyllysine + Tetrahydrofolate <=> Dihydrolipoylprotein + 5,10-Methylenetetrahydrofolate + Ammonia (R04125, EC 2.1.2.10). Catalysed by glycine cleavage system T protein (aminomethyltransferase): gcvT (KGD87_04335).
3. Dihydrolipoylprotein => Lipoylprotein. Dihydrolipoylprotein + NAD+ <=> Lipoylprotein + NADH + H+ (R03815, EC 1.8.1.4). Catalysed by dihydrolipoyl dehydrogenase: lpdA (KGD87_10225).
4. From the substrate of step 2: Glycine + Tetrahydrofolate => Ammonia + 5,10-Methylenetetrahydrofolate. Glycine + Tetrahydrofolate + NAD+ <=> 5,10-Methylenetetrahydrofolate + Ammonia + CO2 + NADH + H+ (R01221, EC 1.4.1.27). Catalysed by dihydrolipoyl dehydrogenase: lpdA; glycine cleavage system T protein (aminomethyltransferase): gcvT.

Further reactions:
- L-Aspartate => 4-Phospho-L-aspartate. ATP + L-Aspartate <=> ADP + 4-Phospho-L-aspartate (R00480, EC 2.7.2.4). Catalysed by bifunctional aspartokinase / homoserine dehydrogenase 1: thrA (KGD87_00510), thrA (KGD87_31630).
- L-Aspartate 4-semialdehyde <=> L-Homoserine. L-Homoserine + NAD+ <=> L-Aspartate 4-semialdehyde + NADH + H+ (R01773, EC 1.1.1.3). Catalysed by bifunctional aspartokinase / homoserine dehydrogenase 1: thrA.
- L-Aspartate 4-semialdehyde <=> L-Homoserine. L-Homoserine + NADP+ <=> L-Aspartate 4-semialdehyde + NADPH + H+ (R01775, EC 1.1.1.3). Catalysed by bifunctional aspartokinase / homoserine dehydrogenase 1: thrA.
- L-Serine => Pyruvate. L-Serine <=> Pyruvate + Ammonia (R00220, EC 4.3.1.19). Catalysed by threonine dehydratase: ilvA (KGD87_18560).
- L-Threonine <=> Glycine. L-Threonine <=> Glycine + Acetaldehyde (R00751, EC 4.1.2.48). Catalysed by threonine aldolase: ltaE (KGD87_33785).
- Glycine <=> L-Allothreonine. L-Allothreonine <=> Glycine + Acetaldehyde (R06171, EC 4.1.2.48). Catalysed by threonine aldolase: ltaE.
- L-Allothreonine => L-2-Amino-3-oxobutanoic acid. L-Allothreonine + NADP+ <=> L-2-Amino-3-oxobutanoic acid + NADPH + H+ (R10851, EC 1.1.1.381). Catalysed by 3-hydroxy acid dehydrogenase / malonic semialdehyde reductase: ydfG (KGD87_23335).
- L-Threonine => 2-Oxobutanoate. L-Threonine <=> 2-Oxobutanoate + Ammonia (R00996, EC 4.3.1.19). Catalysed by threonine dehydratase: ilvA.
